Fructose and mannose metabolism in Salmonella enterica subsp enterica serovar Heidelberg str CFSAN00322
Subsystem of AGORA2 Salmonella enterica subsp enterica serovar Heidelberg str CFSAN00322, a genome-scale metabolic model of Salmonella enterica subsp enterica serovar Heidelberg str CFSAN00322, version 2.01. It holds 19 reactions and 20 genes.

reaction | equation | compartment | EC | gene rule | PMID
D-Fructose 1-Phosphate D-Glyceraldehyde-3-Phosphate-Lyase | D-Fructose 1-phosphate ⇌ Dihydroxyacetone phosphate + D-Glyceraldehyde | cytosol | 4.1.2.13 | CFSAN00322_RS45640 | -
L-fuculose 1-phosphate aldolase | L-Fuculose 1-phosphate ⇌ Dihydroxyacetone phosphate + (S)-lactaldehyde | cytosol | 4.1.2.17 | CFSAN00322_RS45115 | -
Rhamnulose-1-phosphate aldolase | L-Rhamnulose 1-phosphate ⇌ Dihydroxyacetone phosphate + (S)-lactaldehyde | cytosol | 4.1.2.19 | CFSAN00322_RS36725 | -
L-fucose isomerase | L-fucose ⇌ L-fuculose | cytosol | 5.3.1.25 | CFSAN00322_RS45125 | -
L-fuculokinase | ATP + L-fuculose → ADP + L-Fuculose 1-phosphate + proton | cytosol | 2.7.1.51 | CFSAN00322_RS45130 | -
Hexokinase (D-Mannose:ATP) | ATP + D-Mannose → ADP + proton + D-Mannose 6-phosphate | cytosol | 2.7.1.1, 2.7.1.7 | - | -
Mannose-6-Phosphate Isomerase | D-Mannose 6-phosphate ⇌ D-Fructose 6-phosphate | cytosol | 5.3.1.8 | CFSAN00322_RS41360 or CFSAN00322_RS41265 or CFSAN00322_RS36595 or CFSAN00322_RS25710 | -
mannitol-1-phosphate 5-dehydrogenase | D-Mannitol 1-phosphate + Nicotinamide adenine dinucleotide ⇌ D-Fructose 6-phosphate + proton + Nicotinamide adenine dinucleotide - reduced | cytosol | 1.1.1.17 | CFSAN00322_RS37580 | -
sorbitol-6-phosphate dehydrogenase | Nicotinamide adenine dinucleotide + D-Sorbitol 6-phosphate ⇌ D-Fructose 6-phosphate + proton + Nicotinamide adenine dinucleotide - reduced | cytosol | 1.1.1.140 | CFSAN00322_RS31095 | -
Phosphomannomutase | D-Mannose 1-phosphate ⇌ D-Mannose 6-phosphate | cytosol | 5.4.2.8 | CFSAN00322_RS41270 or CFSAN00322_RS41365 | -
Mannose-1-Phosphate Guanylyltransferase (GDP) | GDP + proton + D-Mannose 1-phosphate → GDP-alpha-D-mannose(2-) + hydrogenphosphate | cytosol | 2.7.7.22 | CFSAN00322_RS41265 or CFSAN00322_RS41360 | -
GDP-D-Mannose Dehydratase | GDP-alpha-D-mannose(2-) → GDP-4-dehydro-6-deoxy-alpha-D-mannose(2-) + Water | cytosol | 4.2.1.47 | CFSAN00322_RS41245 | -
GDP-L-Fucose Synthase | GDP-4-dehydro-6-deoxy-alpha-D-mannose(2-) + proton + Nicotinamide adenine dinucleotide phosphate - reduced → GDP-L-fucose(2-) + Nicotinamide adenine dinucleotide phosphate | cytosol | 1.1.1.271 | CFSAN00322_RS41250 | -
Alpha-galactosidase (EC 3.2.1.22) | Water + mannotriose (beta-1,4) ⇌ D-Galactose + Melibiose | cytosol | 3.2.1.22 | CFSAN00322_RS38895 | -
L-rhamnose isomerase | L-Rhamnose ⇌ L-Rhamnulose | cytosol | 5.3.1.14 | CFSAN00322_RS36720 | -
rhamnulokinase | ATP + L-Rhamnulose → ADP + proton + L-Rhamnulose 1-phosphate | cytosol | 2.7.1.5 | CFSAN00322_RS36715 | -
D-Sorbitol Dehydrogenase (D-Fructose Producing) | Nicotinamide adenine dinucleotide + D-glucitol → D-Fructose + proton + Nicotinamide adenine dinucleotide - reduced | cytosol | 1.1.1.14, 1.1.1.15 | - | -
Hexokinase (D-Fructose:ATP) | ATP + D-Fructose → ADP + D-Fructose 6-phosphate + proton | cytosol | 2.7.1.1, 2.7.1.4 | CFSAN00322_RS36615 | -
xylose isomerase | D-glucose ⇌ D-Fructose | cytosol | 5.3.1.5 | CFSAN00322_RS37455 | -